Dioxin degradation in Sodalis glossinidius (strain morsitans)
Subsystem of Path2Models BMID000000141253, a genome-scale metabolic model of Sodalis glossinidius (strain morsitans). It holds 2 reactions and 2 genes.
The model assigns no subsystems; reactions are grouped by the KEGG pathway of their KEGG reaction, so a group may be only a fragment of its pathway. Arrows are two-way because the pipeline did not curate directions.

- H(+) + NADH(2-) + acetyl-CoA(4-) <-> CoA + acetaldehyde + NAD(+) in the intracellular. acetaldehyde:NAD+ oxidoreductase (CoA-acetylating) (EC 1.2.1.10), encoded by SG1372.
- 2 H(+) + NADH(2-) + salicylate + dioxygen <-> CO(2) + catechol + H2O + NAD(+) in the intracellular. salicylate,NADH:oxygen oxidoreductase (1-hydroxylating, decarboxylating) (EC 1.14.13.1), encoded by SG0076.